28133.89 (emmamglass/ProbioticsAndWomensHealth): Pentose phosphate pathway
Organism: Prevotella nigrescens
10 reactions and 10 genes.
The model file names no subsystems; reactions are grouped by the subsystem or pathway that their identifiers have in BiGG, VMH, KEGG or MetaCyc, so a group may be only a fragment of its pathway.
Identifiers like pit:PIN17_0340 are KEGG genes, often of other species, which seem to stand in for this genome's matching genes.

- Ribose 1-phosphate <-> alpha-D-Ribose 5-phosphate in the cytosol. Phosphoglucomutase (EC 5.4.2.2, 5.4.2.7), encoded by pit:PIN17_0340 or salx:SALLE_v1c03860.
- D-Xylulose5-phosphate + alpha-D-Ribose 5-phosphate <-> Sedoheptulose7-phosphate + Glyceraldehyde3-phosphate in the cytosol. Transketolase (EC 2.2.1.1), encoded by pit:PIN17_A1360.
- D-Xylulose5-phosphate + D-Erythrose4-phosphate <-> Glyceraldehyde3-phosphate + 6-O-phosphonato-beta-D-fructofuranose in the cytosol. D-Fructose 6-phosphate:D-glyceraldehyde-3-phosphate glycolaldehyde transferase (EC 2.2.1.1), encoded by pit:PIN17_A1360.
- deoxyribose-5-phosphate <-> Acetaldehyde + Glyceraldehyde3-phosphate in the cytosol. 2-Deoxy-D-Ribose-5-Phosphate Acetaldehyde-Lyase (D-Glyceraldehyde-3-Phosphate-Forming) (EC 4.1.2.4), encoded by pit:PIN17_A0528.
- Gluconolactone + H2O <-> GLCN + H+ in the cytosol. D-Glucono-1,5-lactone lactonohydrolase (EC 3.1.1.17), encoded by add:HUW48_06260.
- D-Ribose + ATP <-> ADP + H+ + ribose-5-phosphate in the cytosol. Ribokinase (EC 2.7.1.15), encoded by lbw:C3V36_05180 or mbj:KQ51_01759.
- ribose-5-phosphate <-> D-Ribulose5-phosphate in the cytosol. 5-phosphoribose isomerase (EC 5.3.1.6), encoded by pit:PIN17_A1359.
- D-Ribulose5-phosphate <-> D-Xylulose5-phosphate in the cytosol. Erythrose-4-Phosphate Epimerase (EC 5.1.3.1), encoded by pit:PIN17_A1713.
- ATP + ribose-5-phosphate <-> AMP + H+ + PRPP in the cytosol. 5-phosphoribose pyrophosphorylase (EC 2.7.6.1), encoded by pit:PIN17_A1630.
- deoxyribose-5-phosphate + ADP + H+ <-> Thyminose + ATP in the cytosol. Deoxyribokinase (EC 2.7.1.15), encoded by lbw:C3V36_05180 or mbj:KQ51_01759.

Genes: pit:PIN17_0340, salx:SALLE_v1c03860, pit:PIN17_A1359, add:HUW48_06260, pit:PIN17_A1713, lbw:C3V36_05180, mbj:KQ51_01759, pit:PIN17_A1630, pit:PIN17_A1360, pit:PIN17_A0528